AGORA2 Clostridium bolteae 90A5: Terpenoid backbone biosynthesis
Organism: Clostridium bolteae 90A5
15 reactions and 16 genes.

- Glyceraldehyde 3-phosphate + H+ + Pyruvate => CO2 + 1-deoxy-D-xylulose 5-phosphate in the cytosol. 1-deoxy-D-xylulose 5-phosphate synthase (EC 4.1.3.37), encoded by HMPREF1095_RS04055 or WP_002569666.1. MetaNetX MNXR55306.
- 1-deoxy-D-xylulose 5-phosphate + H+ + NADPH <=> 2-C-methyl-D-erythritol 4-phosphate + NADP+ in the cytosol. 1-deoxy-D-xylulose reductoisomerase, reversible (EC 1.1.1.267), encoded by HMPREF1095_RS08735 or WP_038281961.1. MetaNetX MNXR1818.
- 2-C-methyl-D-erythritol 4-phosphate + CTP + H+ => 4-(cytidine 5-diphospho)-2-C-methyl-D-erythritol + Diphosphate in the cytosol. 2-C-methyl-D-erythritol 4-phosphate cytidylyltransferase (EC 2.7.7.60), encoded by HMPREF1095_RS25275 or HMPREF1095_RS26055 or WP_007036237.1 or WP_002566452.1. MetaNetX MNXR69431.
- 4-(cytidine 5-diphospho)-2-C-methyl-D-erythritol + ATP => 2-phospho-4-(cytidine 5-diphospho)-2-C-methyl-D-erythritol + ADP + H+ in the cytosol. 4-(cytidine 5-diphospho)-2-C-methyl-D-erythritol kinase (EC 2.7.1.148), encoded by HMPREF1095_RS17915. MetaNetX MNXR1102.
- 2-phospho-4-(cytidine 5-diphospho)-2-C-methyl-D-erythritol => 2-C-methyl-D-erythritol 2,4-cyclodiphosphate + CMP in the cytosol. 2-C-methyl-D-erythritol 2,4-cyclodiphosphate synthase (EC 4.6.1.12), encoded by HMPREF1095_RS14960 or WP_002565296.1. MetaNetX MNXR3474.
- 2-C-methyl-D-erythritol 2,4-cyclodiphosphate + NADH => 1-hydroxy-2-methyl-2-(E)-butenyl 4-diphosphate + H2O + NAD+ in the cytosol. 2C-methyl-D-erythritol 2,4 cyclodiphosphate dehydratase (EC 1.17.7.1), encoded by HMPREF1095_RS08745. MetaNetX MNXR55700.
- 1-hydroxy-2-methyl-2-(E)-butenyl 4-diphosphate + H+ + NADH => Dimethylallyl diphosphate + H2O + NAD+ in the cytosol. 1-hydroxy-2-methyl-2-(E)-butenyl 4-diphosphate reductase (dmpp) (EC 1.17.1.2), encoded by WP_002567275.1 or HMPREF1095_RS11970. MetaNetX MNXR68731.
- 1-hydroxy-2-methyl-2-(E)-butenyl 4-diphosphate + H+ + NADPH <=> Dimethylallyl diphosphate + H2O + NADP+ in the cytosol. 4-hydroxy-3-methylbut-2-enyl diphosphate reductase (NADP), reversible (EC 1.17.1.2), encoded by WP_002567275.1 or HMPREF1095_RS11970. MetaNetX MNXR71767.
- Dimethylallyl diphosphate + Leachianone G <=> Diphosphate + Sophoraflavanone G in the cytosol. dimethylallyl-diphosphate:leachianone-G 2-dimethylallyltransferase, encoded by HMPREF1095_RS09795.
- 1-hydroxy-2-methyl-2-(E)-butenyl 4-diphosphate + H+ + NADH => H2O + Isopentenyl diphosphate + NAD+ in the cytosol. 1-hydroxy-2-methyl-2-(E)-butenyl 4-diphosphate reductase (ipdp) (EC 1.17.1.2), encoded by HMPREF1095_RS11970 or WP_002567275.1. MetaNetX MNXR55660.
- 2-trans,6-trans,10-trans-geranylgeranyl diphosphate(3-) + Isopentenyl diphosphate => all-trans-Pentaprenyl diphosphate + Diphosphate in the cytosol. geranylgeranyltranstransferase (EC 2.5.1.81), encoded by HMPREF1095_RS28350. MetaNetX MNXR71442.
- Isopentenyl diphosphate + all-trans-Pentaprenyl diphosphate => all-trans-Hexaprenyl diphosphate + Diphosphate in the cytosol. trans-pentaprenyltranstransferase (EC 2.5.1.90), encoded by HMPREF1095_RS28350. MetaNetX MNXR74519.
- all-trans-Hexaprenyl diphosphate + Isopentenyl diphosphate => all-trans-Heptaprenyl diphosphate + Diphosphate in the cytosol. trans-hexaprenyltranstransferase (EC 2.5.1.30), encoded by HMPREF1095_RS28350 and unknown gene. MetaNetX MNXR69238.
- all-trans-Heptaprenyl diphosphate + Isopentenyl diphosphate => all-trans-Octaprenyl diphosphate + Diphosphate in the cytosol. all-trans-Heptaprenyltransferase (EC 2.5.1.90), no gene assigned. MetaNetX MNXR74518.
- 1-hydroxy-2-methyl-2-(E)-butenyl 4-diphosphate + H+ + NADPH => H2O + Isopentenyl diphosphate + NADP+ in the cytosol. isopentenyl-diphosphateNAD(P)+ oxidoreductase (EC 1.17.1.2), encoded by HMPREF1095_RS11970 or WP_002567275.1. MetaNetX MNXR57060.